One subsystem of AGORA2 Enterococcus faecalis SS 7, a genome-scale metabolic model of Enterococcus faecalis SS 7, version 2.01: 3 reactions and 2 genes.

- (S)-2-Acetolactate + H+ -> (R)-Acetoin + CO2 in the cytosol. acetolactate decarboxylase (EC 4.1.1.5), encoded by WO3_RS09215.
- (R)-Acetoin + CoA + NAD+ <-> Acetaldehyde + Acetyl-CoA + H+ + NADH in the cytosol. acetoin dehydrogenase complex (EC 2.3.1.190), no gene assigned.
- ATP + Butyrate <-> ADP + Butanoyl phosphate in the cytosol. Butyrate kinase, reversible (EC 2.7.2.7), encoded by WO3_RS11120.

Subsystem: Butanoate metabolism